One subsystem of iML1515_TGECKO (SchubertP/DeleteriousGenes), a genome-scale metabolic model of Escherichia coli str. K-12 substr. MG1655: 36 reactions and 23 genes.

1. Uricase, EC 1.7.3.3
   2 H2O + O2 + Urate => Allantoin + CO2 + Hydrogen peroxide + flux forward coupling for R_URIC  (cytosol)
   Rhea 30651, 30652; MetaNetX MNXR105159

2. Superoxide dismutase, EC 1.15.1.1
   2 H+ [periplasm] + 2 Superoxide anion [periplasm] + 0.196515 Superoxide dismutase [Cu-Zn] [periplasm] => Hydrogen peroxide [periplasm] + O2 [periplasm] + flux forward coupling for R_SPODMpp [cytosol]
   Genes: sodC [b1646]
   Rhea 20696, 20697; KEGG R00275; MetaNetX MNXR104498

3. Phosphonate hydrogenase (periplasm)
   H2O + Phosphonate + 0.286168 Alkaline phosphatase => Hydrogen + Phosphate  (periplasm)
   Genes: phoA [b0383]
   Rhea 29451, 29452; MetaNetX MNXR103149

4. Choline dehydrogenase, EC 1.1.1.1
   Choline + NAD+ + 0.598271 Oxygen-dependent choline dehydrogenase => Betaine aldehyde + H+ + NADH + flux forward coupling for R_CHOLD  (cytosol)
   Genes: betA [b0311]
   Rhea 33051, 33052; KEGG R08557; MetaNetX MNXR96697

5. Betaine-aldehyde dehydrogenase, EC 1.2.1.8
   Betaine aldehyde + H2O + NAD+ + 1.11938 Betaine aldehyde dehydrogenase => Glycine betaine + 2 H+ + NADH + flux forward coupling for R_BETALDHx  (cytosol)
   Genes: betB [b0312]
   Rhea 15305, 15306; KEGG R02565; MetaNetX MNXR96237

6. Betaine-aldehyde dehydrogenase, EC 1.2.1.8
   Betaine aldehyde + H2O + NADP+ + 1.11938 Betaine aldehyde dehydrogenase => Glycine betaine + 2 H+ + NADPH + flux forward coupling for R_BETALDHy  (cytosol)
   Genes: betB [b0312]
   Rhea 30067, 30068; KEGG R02566; MetaNetX MNXR96238

7. Glutaredoxin reductase, EC 1.8.4.2
   Glutaredoxin (oxidized) + 2 Reduced glutathione => Glutaredoxin (reduced) + Oxidized glutathione  (cytosol)
   MetaNetX MNXR100431

8. ATP maintenance requirement, EC 3.6.1.15, 3.6.1.3, 3.6.1.5, 3.6.1.8, 3.6.3.1, 3.6.3.10, 3.6.3.11, 3.6.3.12, 3.6.3.14, 3.6.3.15, 3.6.3.16, 3.6.3.17, 3.6.3.18, 3.6.3.19, 3.6.3.2, 3.6.3.20, 3.6.3.21, 3.6.3.22, 3.6.3.23, 3.6.3.24, 3.6.3.25, 3.6.3.26, 3.6.3.27, 3.6.3.28, 3.6.3.29, 3.6.3.3, 3.6.3.30, 3.6.3.31, 3.6.3.32, 3.6.3.33, 3.6.3.34, 3.6.3.35, 3.6.3.36, 3.6.3.37, 3.6.3.38, 3.6.3.39, 3.6.3.4, 3.6.3.40, 3.6.3.41, 3.6.3.42, 3.6.3.43, 3.6.3.44, 3.6.3.46, 3.6.3.47, 3.6.3.48, 3.6.3.49, 3.6.3.5, 3.6.3.50, 3.6.3.51, 3.6.3.52, 3.6.3.53, 3.6.3.54, 3.6.3.6, 3.6.3.7, 3.6.3.8, 3.6.3.9, 3.6.4.1, 3.6.4.10, 3.6.4.11, 3.6.4.12, 3.6.4.13, 3.6.4.2, 3.6.4.3, 3.6.4.4, 3.6.4.5, 3.6.4.6, 3.6.4.7, 3.6.4.8, 3.6.4.9
   ATP + H2O => ADP + H+ + Phosphate + flux forward coupling for R_ATPM  (cytosol)
   Rhea 13065, 13066; KEGG R00086; MetaNetX MNXR96131

9. Selenophosphate synthase, EC 2.7.9.3
   ATP + H2O + Selenide + 0.687038 Selenide, water dikinase => AMP + Phosphate + Selenophosphate  (cytosol)
   Genes: selD [b1764]
   Rhea 18737, 18738; KEGG R03595; MetaNetX MNXR104322

10. Apolipoprotein N-acyltransferase (phosphatidylethanolamine, periplasm)
   Applipoprotein + Phosphatidylethanolamine (dihexadecanoyl, n-C16:0) + 3.54465 Apolipoprotein N-acyltransferase => 2-Acyl-sn-glycero-3-phosphoethanolamine (n-C16:0) + Lipoprotein  (periplasm)
   Genes: lnt [b0657]
   MetaNetX MNXR95782

11. Apolipoprotein N-acyltransferase (phosphatidylglycerol, periplasm)
   Applipoprotein + Phosphatidylglycerol (dihexadecanoyl, n-C16:0) + 3.54465 Apolipoprotein N-acyltransferase => 2-Acyl-sn-glycero-3-phosphoglycerol (n-C16:0) + Lipoprotein  (periplasm)
   Genes: lnt [b0657]
   MetaNetX MNXR95784

12. DsbC:glutathione thiotransferase
   Protein disulfide isomerase II (oxidized) + 2 Reduced glutathione => Protein disulfide isomerase II (reduced) + Oxidized glutathione  (periplasm)
   MetaNetX MNXR97793

13. DsbG:glutathione thiotransferase
   Periplasmic disulfide isomerase/thiol-disulphide oxidase (oxidized) + 2 Reduced glutathione => Periplasmic disulfide isomerase/thiol-disulphide oxidase (reduced) + Oxidized glutathione  (periplasm)
   MetaNetX MNXR97795

14. DsbA protein reoxidation reaction (aerobic)
   Periplasmic protein disulfide isomerase I (reduced) [periplasm] + Ubiquinone-8 [cytosol] + 0.860769 Disulfide bond formation protein B [cytosol] => Periplasmic protein disulfide isomerase I (oxidized) [periplasm] + Ubiquinol-8 [cytosol]
   Genes: dsbB [b1185]
   MetaNetX MNXR97791

15. DsbA protein reoxidation reaction (anaerobic)
   Periplasmic protein disulfide isomerase I (reduced) [periplasm] + Menaquinone 8 [cytosol] + 0.860769 Disulfide bond formation protein B [cytosol] => Periplasmic protein disulfide isomerase I (oxidized) [periplasm] + Menaquinol 8 [cytosol]
   Genes: dsbB [b1185]
   MetaNetX MNXR97792

16. DsbD reductase
   Fused thiol:disulfide interchange protein (oxidized) + Reduced thioredoxin => Fused thiol:disulfide interchange protein (reduced) + Oxidized thioredoxin  (cytosol)
   MetaNetX MNXR97794

17. NADH peroxidase, EC 1.11.1.1
   Hydrogen peroxide + H+ + NADH + 4.72429 Alkyl hydroperoxide reductase C + 2.55668 Alkyl hydroperoxide reductase subunit F => 2 H2O + NAD+ + flux forward coupling for R_NADHPO  (cytosol)
   Genes: ahpC [b0605] and ahpF [b0606]
   Rhea 18509, 18510; KEGG R00090; MetaNetX MNXR101879

18. Flavodoxin reductase (NADPH)
   2 Flavodoxin semi oxidized + NADPH + 9.68756 Flavodoxin/ferredoxin--NADP reductase => 2 Flavodoxin reduced + H+ + NADP+  (cytosol)
   Genes: fpr [b3924]
   MetaNetX MNXR99599

19. Tellurite methyltransferase
   S-Adenosyl-L-methionine + Tellurite + 32.0954 Tellurite methyltransferase => S-Adenosyl-L-homocysteine + Methanetelluronate  (cytosol)
   Genes: tehB [b1430]

20. Glutathione peridoxase, EC 1.11.1.9
   2 Reduced glutathione + Hydrogen peroxide + 0.675511 Thioredoxin/glutathione peroxidase BtuE => Oxidized glutathione + 2 H2O + flux forward coupling for R_GTHPi  (cytosol)
   Genes: btuE [b1710]
   Rhea 16833, 16834; KEGG R00274; MetaNetX MNXR100446

21. HCO3 equilibration reaction (iso1), EC 4.2.1.1
   CO2 + H2O + 0.110868 Carbonic anhydrase 2 => H+ + Bicarbonate + flux forward coupling for R_HCO3E  (cytosol)
   Genes: can [b0126]
   Rhea 10748, 10749; KEGG R00132, R10092; MetaNetX MNXR100482

22. HCO3 equilibration reaction (rev) (iso1), EC 4.2.1.1
   H+ + Bicarbonate + 0.198776 Carbonic anhydrase 2 => CO2 + H2O + flux reverse coupling for R_HCO3E  (cytosol)
   Genes: can [b0126]
   Rhea 10748, 10749; KEGG R00132, R10092; MetaNetX MNXR100482

23. HCO3 equilibration reaction (rev) (iso2), EC 4.2.1.1
   H+ + Bicarbonate + 0.125651 Carbonic anhydrase 1 => CO2 + H2O + flux reverse coupling for R_HCO3E  (cytosol)
   Genes: cynT [b0339]
   Rhea 10748, 10749; KEGG R00132, R10092; MetaNetX MNXR100482

24. HCO3 equilibration reaction (iso2), EC 4.2.1.1
   CO2 + H2O + 0.125651 Carbonic anhydrase 1 => H+ + Bicarbonate + flux forward coupling for R_HCO3E  (cytosol)
   Genes: cynT [b0339]
   Rhea 10748, 10749; KEGG R00132, R10092; MetaNetX MNXR100482

25. Cyanide sulfurtransferase (iso1), EC 2.8.1.1
   Hydrogen cyanide + Thiosulfate + 1.24457 3-mercaptopyruvate sulfurtransferase => H+ + Sulfite + Thiocyanate  (cytosol)
   Genes: sseA [b2521]
   Rhea 16881, 16882; KEGG R01931; MetaNetX MNXR138187

26. Cyanide sulfurtransferase (iso2), EC 2.8.1.1
   Hydrogen cyanide + Thiosulfate + 0.930536 Inner membrane protein YgaP => H+ + Sulfite + Thiocyanate  (cytosol)
   Genes: ygaP [b2668]
   Rhea 16881, 16882; KEGG R01931; MetaNetX MNXR138187

27. Cyanide sulfurtransferase (iso3), EC 2.8.1.1
   Hydrogen cyanide + Thiosulfate + 0.227757 Thiosulfate sulfurtransferase GlpE => H+ + Sulfite + Thiocyanate  (cytosol)
   Genes: glpE [b3425]
   Rhea 16881, 16882; KEGG R01931; MetaNetX MNXR138187

28. Superoxide dismutase (iso1), EC 1.15.1.1
   2 H+ + 2 Superoxide anion + 0.238656 Superoxide dismutase [Fe] => Hydrogen peroxide + O2 + flux forward coupling for R_SPODM  (cytosol)
   Genes: sodB [b1656]
   Rhea 20696, 20697; KEGG R00275; MetaNetX MNXR104498

29. Superoxide dismutase (iso2), EC 1.15.1.1
   2 H+ + 2 Superoxide anion + 0.367617 Superoxide dismutase [Mn] => Hydrogen peroxide + O2 + flux forward coupling for R_SPODM  (cytosol)
   Genes: sodA [b3908]
   Rhea 20696, 20697; KEGG R00275; MetaNetX MNXR104498

30. Catalase (iso1), EC 1.11.1.21, 1.11.1.6
   2 Hydrogen peroxide + 2.31598 Catalase HPII => 2 H2O + O2 + flux forward coupling for R_CAT  (cytosol)
   Genes: katE [b1732]
   Rhea 20309, 20310; KEGG R00009; MetaNetX MNXR96455

31. Catalase (iso2), EC 1.11.1.21, 1.11.1.6
   2 Hydrogen peroxide + 0.59871 Catalase-peroxidase => 2 H2O + O2 + flux forward coupling for R_CAT  (cytosol)
   Genes: katG [b3942]
   Rhea 20309, 20310; KEGG R00009; MetaNetX MNXR96455

32. Hydrogen peroxide reductase (thioredoxin) (iso1), EC 1.11.1.15, 1.11.1.16
   Hydrogen peroxide + Reduced thioredoxin + 0.824492 Thioredoxin/glutathione peroxidase BtuE => 2 H2O + Oxidized thioredoxin  (cytosol)
   Genes: btuE [b1710]
   MetaNetX MNXR104815

33. Hydrogen peroxide reductase (thioredoxin) (iso2), EC 1.11.1.15, 1.11.1.16
   Hydrogen peroxide + Reduced thioredoxin + 0.439411 Peroxiredoxin Bcp => 2 H2O + Oxidized thioredoxin  (cytosol)
   Genes: bcp [b2480]
   MetaNetX MNXR104815

34. Trans-aconitate methyltransferase, EC 2.1.1.144
   Trans-Aconitate + S-Adenosyl-L-methionine + 112.688 Trans-aconitate 2-methyltransferase => E-3-carboxy-2-pentenedioate 6-methyl ester + S-Adenosyl-L-homocysteine + flux forward coupling for R_ACONMT  (cytosol)
   Genes: tam [b1519]
   Rhea 14969, 14970; KEGG R05763; MetaNetX MNXR95383

35. Aconitate isomerase (spontaneous), EC 5.3.3.7
   Trans-Aconitate => Cis-Aconitate + flux forward coupling for R_ACONIs  (cytosol)
   Rhea 17265, 17266; KEGG R02244; MetaNetX MNXR95382

36. Aconitate isomerase (spontaneous) (rev), EC 5.3.3.7
   Cis-Aconitate => Trans-Aconitate + flux reverse coupling for R_ACONIs  (cytosol)
   Rhea 17265, 17266; KEGG R02244; MetaNetX MNXR95382

Genes: betB, sodC, phoA, betA, tam, selD, lnt, dsbB, ahpC, ahpF, fpr, tehB, btuE, can, cynT, sseA, ygaP, glpE, sodB, sodA, katE, katG, bcp

Subsystem: Unassigned